AAA027L06Balanced (celawson87/reverseEcology): pyrimidine conversions
Organism: an organism or community that the file does not name
4 reactions and 3 genes.

1. UTP:ammonia ligase(ADP-forming), EC 6.3.4.2
   ATP + NH3 + UTP ⇌ 2 H+ + Phosphate + ADP + CTP  (cytoplasm)
   Genes: kb|g.236160.CDS.282

2. ATP:dTMP phosphotransferase, EC 2.7.4.12, 2.7.4.9
   ATP + dTMP ⇌ ADP + dTDP  (cytoplasm)
   Genes: kb|g.236160.CDS.133

3. UTP:ammonia ligase(ADP-forming), EC 6.3.4.2
   H2O + ATP + L-Glutamine + UTP → 2 H+ + Phosphate + ADP + L-Glutamate + CTP  (cytoplasm)
   Genes: kb|g.236160.CDS.282

4. deoxyuridine:orthophosphate 2-deoxy-D-ribosyltransferase, EC 2.4.2.1, 2.4.2.4, 2.4.2.23, 2.4.2.2
   H+ + Phosphate + Deoxyuridine ⇌ deoxyribose-1-phosphate + Uracil  (cytoplasm)
   Genes: kb|g.236160.CDS.7

Genes: kb|g.236160.CDS.282, kb|g.236160.CDS.133, kb|g.236160.CDS.7